Lactobacillus taiwanensis strain 609u (Tjmoutinho/Lactobacillus): Cysteine and methionine metabolism
Organism: Lactobacillus taiwanensis
4 reactions and 6 genes.
The model file names no subsystems; reactions are grouped by the subsystem or pathway that their identifiers have in BiGG, VMH, KEGG or MetaCyc, so a group may be only a fragment of its pathway.

1. Methylthioadenosine methylthioribohydrolase, EC 3.2.2.16, 3.2.2.9
   H2O + 5-Methylthioadenosine <-> Adenine + 5-Methylthio-D-ribose  (cytosol)
   Genes: 508451_._3_._peg_._440 and 508451_._3_._peg_._440

2. S-Adenosyl-L-homocysteine homocysteinylribohydrolase, EC 3.2.2.9
   H2O + S-Adenosyl-homocysteine <-> Adenine + S-Ribosylhomocysteine  (cytosol)
   Genes: 508451_._3_._peg_._440 and 508451_._3_._peg_._440

3. ATP:L-methionine S-adenosyltransferase, EC 2.5.1.6
   H2O + ATP + L-Methionine -> Phosphate + PPi + S-Adenosyl-L-methionine + H+  (cytosol)
   Genes: 508451_._3_._peg_._1

4. 3-Mercaptolactate:NAD+ oxidoreductase, EC 1.1.1.27
   NAD + 3-Mercaptolactate <-> NADH + H+ + Mercaptopyruvate  (cytosol)
   Genes: 508451_._3_._peg_._1066 or 508451_._3_._peg_._1561 or 508451_._3_._peg_._1606 or 508451_._3_._peg_._689

Genes: 508451_._3_._peg_._440, 508451_._3_._peg_._1, 508451_._3_._peg_._1066, 508451_._3_._peg_._1561, 508451_._3_._peg_._1606, 508451_._3_._peg_._689